One subsystem of SRR9206489.asm1 (Gibbons-Lab/2021_microbiome_course_data), a genome-scale metabolic model of an organism or community that the file does not name: 6 reactions and 4 genes.
The model file names no subsystems; reactions are grouped by the subsystem or pathway that their identifiers have in BiGG, VMH, KEGG or MetaCyc, so a group may be only a fragment of its pathway.

1. DACL
   4-aminobenzoate-glutamate + H2O + H+ ⇌ 4-Aminobenzoate + D-Glutamate  (cytosol)

2. Dihydropteroate synthase
   2 Amino 4 hydroxy 6 hydroxymethyl 7 8 dihydropteridine + 4-Aminobenzoate → Dihydropteroate + H2O  (cytosol)
   Genes: k141_67_55

3. Dihydrofolate:NAD+ oxidoreductase, EC 1.5.1.3
   Folate + H+ + NADH → 7,8-Dihydrofolate + NAD+  (cytosol)
   Genes: k141_103_214

4. Dihydroneopterin aldolase
   Dihydroneopterin → 2 Amino 4 hydroxy 6 hydroxymethyl 7 8 dihydropteridine + Glycolaldehyde  (cytosol)
   Genes: k141_30_53 or k141_64_12

5. 5,6,7,8-Tetrahydrofolate:NAD+ oxidoreductase, EC 1.5.1.3
   Folate + 2 H+ + 2 NADH → 2 NAD+ + 5,6,7,8-Tetrahydrofolate  (cytosol)
   Genes: k141_103_214

6. 5,6,7,8-Tetrahydrofolate:NADP+ oxidoreductase, EC 1.5.1.3
   Folate + 2 H+ + 2 NADPH → 2 NADP+ + 5,6,7,8-Tetrahydrofolate  (cytosol)
   Genes: k141_103_214

Subsystem: Folate biosynthesis